AGORA2 Streptococcus oralis SK10: Tetrahydrobiopterin metabolism
Organism: Streptococcus oralis SK10
4 reactions and 3 genes.

reaction | equation | compartment | EC | gene rule | PMID
DHPR: 6, 7-Dihydropteridine Reductase | 6,7-dihydrobiopterin + proton + Nicotinamide adenine dinucleotide - reduced => Nicotinamide adenine dinucleotide + 5,6,7,8-tetrahydrobiopterin | cytosol | 1.5.1.34 | HMPREF1113_RS03075 | -
GTPCI: GTP Cyclohydrolase I | GTP + Water => 7,8-dihydroneopterin 3-triphosphate(4-) + Formate + proton | cytosol | 3.5.4.16 | HMPREF1113_RS04315 | -
PTHPS: 6-Pyruvoyltetrahydropterin Synthase | 7,8-dihydroneopterin 3-triphosphate(4-) => 6-pyruvoyl-5,6,7,8-tetrahydropterin + triphosphate(5-) | cytosol | 4.2.3.12 | WP_000464570.1 | -
r0398: NADPH:6, 7-Dihydropteridine Oxidoreductase Ec:1.5.1.34 | 6,7-dihydrobiopterin + proton + Nicotinamide adenine dinucleotide phosphate - reduced => Nicotinamide adenine dinucleotide phosphate + 5,6,7,8-tetrahydrobiopterin | cytosol | - | HMPREF1113_RS03075 | -

Genes: HMPREF1113_RS03075, HMPREF1113_RS04315, WP_000464570.1